2702.455 (emmamglass/bacterialvaginosis_interactions): Alanine, aspartate and glutamate metabolism
Organism: Gardnerella vaginalis
12 reactions and 17 genes.
The model file names no subsystems; reactions are grouped by the subsystem or pathway that their identifiers have in BiGG, VMH, KEGG or MetaCyc, so a group may be only a fragment of its pathway.
Identifiers like gva:HMPREF0424_1140 are KEGG genes, often of other species, which seem to stand in for this genome's matching genes.

1. Glutamate-Ammonia Ligase (rxn19836_c), EC 6.3.1.2
   ATP + NH3 + L-Glutamate -> ADP + Phosphate + L-Glutamine + H+  (cytosol)
   Genes: gva:HMPREF0424_1140 or gva:HMPREF0424_1112

2. GLUN (rxn30680_c), EC 3.5.1.2, 3.5.1.38, 6.3.5.4
   H2O + L-Glutamine -> NH3 + L-Glutamate  (cytosol)
   Genes: haxi:HAALTHF_04080n or gva:HMPREF0424_0917 or taa:NMY3_02481 or gva:HMPREF0424_0918

3. ALT (rxn38029_c), EC 2.6.1.2
   L-Alanine + 2-Oxoglutarate <-> Pyruvate + L-Glutamate  (cytosol)
   Genes: gva:HMPREF0424_1311 or gva:HMPREF0424_0819

4. 2-oxoglutarate-glutamate aminotransferase (rxn30355_c), EC 2.6.1.1
   L-Aspartate + 2-Oxoglutarate <-> Oxaloacetate + L-Glutamate  (cytosol)
   Genes: gva:HMPREF0424_1220

5. GOGAT (rxn27889_c), EC 1.4.1.13
   NADP + 2 L-Glutamate <-> NADPH + 2-Oxoglutarate + L-Glutamine + H+  (cytosol)
   Genes: dms:E8L03_11935 or evi:Echvi_1243

6. Glutamate Dehydrogenase 2 (rxn27887_c), EC 1.4.1.3, 1.4.1.4
   H2O + NADP + L-Glutamate <-> NADPH + NH3 + 2-Oxoglutarate + H+  (cytosol)
   Genes: dms:E8L03_11935 or evi:Echvi_1243

7. AS (rxn38046_c), EC 6.3.5.4
   H2O + ATP + L-Aspartate + L-Glutamine -> L-Asparagine + PPi + AMP + L-Glutamate + 2 H+  (cytosol)
   Genes: gva:HMPREF0424_0474

8. Glucosamine--Fructose-6-Phosphate Aminotransferase (Isomerizing) (rxn32371_c), EC 2.6.1.16
   L-Glutamine + D-fructose-6-phosphate <-> L-Glutamate + D-Glucosamine phosphate  (cytosol)
   Genes: gva:HMPREF0424_1065

9. ASNN (rxn30618_c), EC 3.5.1.1, 3.5.1.38
   H2O + L-Asparagine -> NH3 + L-Aspartate  (cytosol)
   Genes: frc:KX01_641

10. Aspartate Racemase (rxn00348_c), EC 5.1.1.13
   L-Aspartate <-> D-Aspartate  (cytosol)
   Genes: gva:HMPREF0424_0465

11. ARGSS (rxn27717_c), EC 6.3.4.5
   Citrulline + ATP + L-Aspartate -> PPi + AMP + 2 H+ + L-Argininosuccinate  (cytosol)
   Genes: gvh:HMPREF9231_0963

12. 2-(Nomega-L-arginino)succinate arginine-lyase (fumarate-forming) (rxn27716_c), EC 4.3.2.1
   L-Argininosuccinate <-> L-Arginine + Fumarate  (cytosol)
   Genes: gva:HMPREF0424_0675

Genes: gva:HMPREF0424_1140, gva:HMPREF0424_1112, haxi:HAALTHF_04080n, gva:HMPREF0424_0917, taa:NMY3_02481, gva:HMPREF0424_0918, gva:HMPREF0424_1311, gva:HMPREF0424_0819, gva:HMPREF0424_1220, gva:HMPREF0424_0465, dms:E8L03_11935, evi:Echvi_1243, gva:HMPREF0424_0474, gva:HMPREF0424_0675, frc:KX01_641, gvh:HMPREF9231_0963, gva:HMPREF0424_1065